Transport in an organism or community that the file does not name
Subsystem of CreolePotato (oquinterol/GEMs-Phureja-Creole), a genome-scale metabolic model of an organism or community that the file does not name. It holds 248 reactions and 42 genes.
The model file names no subsystems; reactions are grouped by the subsystem or pathway that their identifiers have in BiGG, VMH, KEGG or MetaCyc, so a group may be only a fragment of its pathway.

1. Potassium uptake, EC 1.A.1.-.-
   K+ [extracellular space] ⇌ K+ [cytosol]

2. Glycine transporter
   Glycine [d0] ⇌ Glycine [cytosol]

3. Glycine transporter
   Glycine [m0] ⇌ Glycine [cytosol]

4. Glycine transporter
   Glycine [compartment x0] ⇌ Glycine [cytosol]

5. Asparagine uptake
   L-Asparagine [d0] ⇌ L-Asparagine [cytosol]

6. Asparagine uptake
   L-Asparagine [m0] ⇌ L-Asparagine [cytosol]

7. Asparagine uptake
   L-Asparagine [compartment x0] ⇌ L-Asparagine [cytosol]

8. tryptophan uptake
   L-Tryptophan [d0] ⇌ L-Tryptophan [cytosol]

9. tryptophan uptake
   L-Tryptophan [m0] ⇌ L-Tryptophan [cytosol]

10. tryptophan uptake
   L-Tryptophan [compartment x0] ⇌ L-Tryptophan [cytosol]

11. Riboflavin permease
   Riboflavin [d0] ⇌ Riboflavin [cytosol]

12. Riboflavin permease
   Riboflavin [m0] ⇌ Riboflavin [cytosol]

13. sulfate permease
   Sulfate [extracellular space] ⇌ Sulfate [cytosol]

14. sulfate permease
   Sulfate [d0] ⇌ Sulfate [cytosol]

15. sulfate permease
   Sulfate [v0] ⇌ Sulfate [cytosol]

16. Branched chain amino acid:H+ symporter (Valine)
   L-Valine [d0] ⇌ L-Valine [cytosol]

17. Branched chain amino acid:H+ symporter (Valine)
   L-Valine [m0] ⇌ L-Valine [cytosol]

18. Branched chain amino acid:H+ symporter (Valine)
   L-Valine [compartment x0] ⇌ L-Valine [cytosol]

19. H2Ot5
   H2O [extracellular space] ⇌ H2O [cytosol]

20. H2Ot5
   H2O [d0] ⇌ H2O [cytosol]

21. H2Ot5
   H2O [m0] ⇌ H2O [cytosol]

22. H2Ot5
   H2O [v0] ⇌ H2O [cytosol]

23. H2Ot5
   H2O [compartment x0] ⇌ H2O [cytosol]

24. CO2 transport via diffusion
   CO2 [extracellular space] ⇌ CO2 [cytosol]

25. CO2 transport via diffusion
   CO2 [d0] ⇌ CO2 [cytosol]

26. CO2 transport via diffusion
   CO2 [m0] ⇌ CO2 [cytosol]

27. O2 transport via diffusion
   O2 [extracellular space] ⇌ O2 [cytosol]

28. O2 transport via diffusion
   O2 [d0] ⇌ O2 [cytosol]

29. O2 transport via diffusion
   O2 [m0] ⇌ O2 [cytosol]

30. O2 transport via diffusion
   O2 [compartment x0] ⇌ O2 [cytosol]

31. Urea transport via facilitate diffusion
   Urea [extracellular space] ⇌ Urea [cytosol]

32. Urea transport via facilitate diffusion
   Urea [d0] ⇌ Urea [cytosol]

33. Urea transport via facilitate diffusion
   Urea [m0] ⇌ Urea [cytosol]

34. ARGtex
   L-Arginine [cytosol] ⇌ L-Arginine [d0]

35. ARGtex
   L-Arginine [cytosol] ⇌ L-Arginine [m0]

36. ARGtex
   L-Arginine [cytosol] ⇌ L-Arginine [compartment x0]

37. chloride transport out via proton antiport (2:1) (periplasm)
   H+ [cytosol] + 2 Cl- [extracellular space] ⇌ H+ [extracellular space] + 2 Cl- [cytosol]

38. CMPtex
   CMP [cytosol] ⇌ CMP [d0]

39. CMPtex
   CMP [cytosol] ⇌ CMP [m0]

40. CMPtex
   CMP [cytosol] ⇌ CMP [v0]

41. CYStex
   L-Cysteine [cytosol] ⇌ L-Cysteine [d0]

42. CYStex
   L-Cysteine [cytosol] ⇌ L-Cysteine [m0]

43. FORtex
   Formate [cytosol] ⇌ Formate [d0]

44. FORtex
   Formate [cytosol] ⇌ Formate [m0]

45. FORtex
   Formate [cytosol] ⇌ Formate [v0]

46. FORtex
   Formate [cytosol] ⇌ Formate [compartment x0]

47. GLUtex
   L-Glutamate [cytosol] ⇌ L-Glutamate [d0]

48. GLUtex
   L-Glutamate [cytosol] ⇌ L-Glutamate [m0]

49. GLUtex
   L-Glutamate [cytosol] ⇌ L-Glutamate [compartment x0]

50. GTPtex
   GTP [cytosol] ⇌ GTP [d0]

51. GTPtex
   GTP [cytosol] ⇌ GTP [m0]

52. GTPtex
   GTP [cytosol] ⇌ GTP [v0]

53. h2s transport (periplasm)
   H2S [cytosol] ⇌ H2S [d0]

54. h2s transport (periplasm)
   H2S [cytosol] ⇌ H2S [m0]

55. HDCAtexi
   Palmitate [cytosol] ⇌ Palmitate [d0]

56. HIStex
   L-Histidine [cytosol] ⇌ L-Histidine [d0]

57. HIStex
   L-Histidine [cytosol] ⇌ L-Histidine [m0]

58. HIStex
   L-Histidine [cytosol] ⇌ L-Histidine [compartment x0]

59. Htex
   H+ [cytosol] ⇌ H+ [extracellular space]

60. Htex
   H+ [cytosol] ⇌ H+ [d0]

61. Htex
   H+ [cytosol] ⇌ H+ [m0]

62. Htex
   H+ [cytosol] ⇌ H+ [v0]

63. ILEtex
   L-Isoleucine [cytosol] ⇌ L-Isoleucine [d0]

64. ILEtex
   L-Isoleucine [cytosol] ⇌ L-Isoleucine [m0]

65. ILEtex
   L-Isoleucine [cytosol] ⇌ L-Isoleucine [compartment x0]

66. IMPtex
   IMP [cytosol] ⇌ IMP [d0]

67. LEUtex
   L-Leucine [cytosol] ⇌ L-Leucine [d0]

68. LEUtex
   L-Leucine [cytosol] ⇌ L-Leucine [m0]

69. LEUtex
   L-Leucine [cytosol] ⇌ L-Leucine [compartment x0]

70. LYStex
   L-Lysine [cytosol] ⇌ L-Lysine [d0]

71. LYStex
   L-Lysine [cytosol] ⇌ L-Lysine [m0]

72. LYStex
   L-Lysine [cytosol] ⇌ L-Lysine [compartment x0]

73. METtex
   L-Methionine [cytosol] ⇌ L-Methionine [d0]

74. METtex
   L-Methionine [cytosol] ⇌ L-Methionine [m0]

75. METtex
   L-Methionine [cytosol] ⇌ L-Methionine [compartment x0]

76. nitrite transport via diffusion (extracellular to periplasm)
   Nitrite [cytosol] ⇌ Nitrite [extracellular space]

77. nitrite transport via diffusion (extracellular to periplasm)
   Nitrite [cytosol] ⇌ Nitrite [d0]

78. nitrite transport via diffusion (extracellular to periplasm)
   Nitrite [cytosol] ⇌ Nitrite [m0]

79. nitrate transport via diffusion (extracellular to periplasm)
   Nitrate [cytosol] ⇌ Nitrate [extracellular space]

80. nitrate transport via diffusion (extracellular to periplasm)
   Nitrate [cytosol] ⇌ Nitrate [d0]

81. nitrate transport via diffusion (extracellular to periplasm)
   Nitrate [cytosol] ⇌ Nitrate [m0]

82. OCDCAtexi
   ocdca [cytosol] ⇌ ocdca [d0]

83. ORNtex
   Ornithine [cytosol] ⇌ Ornithine [d0]

84. ORNtex
   Ornithine [cytosol] ⇌ Ornithine [m0]

85. ORNtex
   Ornithine [cytosol] ⇌ Ornithine [compartment x0]

86. OROTtex
   Orotate [cytosol] ⇌ Orotate [m0]

87. PHEtex
   L-Phenylalanine [cytosol] ⇌ L-Phenylalanine [d0]

88. PHEtex
   L-Phenylalanine [cytosol] ⇌ L-Phenylalanine [m0]

89. PHEtex
   L-Phenylalanine [cytosol] ⇌ L-Phenylalanine [compartment x0]

90. PItex
   Phosphate [cytosol] ⇌ Phosphate [extracellular space]

91. PItex
   Phosphate [cytosol] ⇌ Phosphate [d0]

92. PItex
   Phosphate [cytosol] ⇌ Phosphate [m0]

93. PROtex
   L-Proline [cytosol] ⇌ L-Proline [d0]

94. PROtex
   L-Proline [cytosol] ⇌ L-Proline [m0]

95. PROtex
   L-Proline [cytosol] ⇌ L-Proline [compartment x0]

96. SERtex
   L-Serine [cytosol] ⇌ L-Serine [d0]

97. SERtex
   L-Serine [cytosol] ⇌ L-Serine [m0]

98. SERtex
   L-Serine [cytosol] ⇌ L-Serine [compartment x0]

99. SUCRtex
   Sucrose [cytosol] ⇌ Sucrose [extracellular space]

100. SUCRtex
   Sucrose [cytosol] ⇌ Sucrose [d0]

101. SUCRtex
   Sucrose [cytosol] ⇌ Sucrose [v0]

102. THMtex
   Thiamin [cytosol] ⇌ Thiamin [d0]

103. THRtex
   L-Threonine [cytosol] ⇌ L-Threonine [d0]

104. THRtex
   L-Threonine [cytosol] ⇌ L-Threonine [m0]

105. THRtex
   L-Threonine [cytosol] ⇌ L-Threonine [compartment x0]

106. TYRtex
   L-Tyrosine [cytosol] ⇌ L-Tyrosine [d0]

107. TYRtex
   L-Tyrosine [cytosol] ⇌ L-Tyrosine [m0]

108. TYRtex
   L-Tyrosine [cytosol] ⇌ L-Tyrosine [compartment x0]

109. URAtex
   Uracil [cytosol] ⇌ Uracil [d0]

110. dTTP reversible uniport
   TTP [d0] ⇌ TTP [cytosol]

111. dTTP reversible uniport
   TTP [m0] ⇌ TTP [cytosol]

112. dTTP reversible uniport
   TTP [v0] ⇌ TTP [cytosol]

113. 5,6,7,8-Tetrahydrofolate transport, diffusion, mitochondrial
   Tetrahydrofolate [cytosol] ⇌ Tetrahydrofolate [d0]

114. 5,6,7,8-Tetrahydrofolate transport, diffusion, mitochondrial
   Tetrahydrofolate [cytosol] ⇌ Tetrahydrofolate [m0]

115. 5,6,7,8-Tetrahydrofolate transport, diffusion, mitochondrial
   Tetrahydrofolate [cytosol] ⇌ Tetrahydrofolate [v0]

116. pyruvate mitochondrial transport via proton symport
   Pyruvate [cytosol] + H+ [cytosol] ⇌ Pyruvate [m0] + H+ [m0]

117. NH3 mitochondrial transport
   NH3 [cytosol] ⇌ NH3 [extracellular space]

118. NH3 mitochondrial transport
   NH3 [cytosol] ⇌ NH3 [d0]

119. NH3 mitochondrial transport
   NH3 [cytosol] ⇌ NH3 [m0]

120. citrate transport, mitochondrial
   Citrate [cytosol] + Isocitrate [d0] ⇌ Citrate [d0] + Isocitrate [cytosol]

121. citrate transport, mitochondrial
   Citrate [cytosol] + Isocitrate [m0] ⇌ Citrate [m0] + Isocitrate [cytosol]

122. citrate transport, mitochondrial
   Citrate [cytosol] + Isocitrate [compartment x0] ⇌ Citrate [compartment x0] + Isocitrate [cytosol]

123. S-Adenosyl-L-methionine reversible transport, mitochondrial
   S-Adenosyl-L-methionine [cytosol] ⇌ S-Adenosyl-L-methionine [d0]

124. S-Adenosyl-L-methionine reversible transport, mitochondrial
   S-Adenosyl-L-methionine [cytosol] ⇌ S-Adenosyl-L-methionine [m0]

125. S-adenosyl-L-homocysteine reversible transport, mitochondrial
   S-Adenosyl-homocysteine [cytosol] ⇌ S-Adenosyl-homocysteine [d0]

126. S-adenosyl-L-homocysteine reversible transport, mitochondrial
   S-Adenosyl-homocysteine [cytosol] ⇌ S-Adenosyl-homocysteine [m0]

127. 4HBZtm
   4-Hydroxybenzoate [cytosol] ⇌ 4-Hydroxybenzoate [m0]

128. 4ABZtm
   ABEE [cytosol] ⇌ ABEE [d0]

129. 4ABZtm
   ABEE [cytosol] ⇌ ABEE [m0]

130. DHORtn
   S-Dihydroorotate [cytosol] ⇌ S-Dihydroorotate [d0]

131. DHORtn
   S-Dihydroorotate [cytosol] ⇌ S-Dihydroorotate [m0]

132. GLXtp
   Glyoxalate [cytosol] ⇌ Glyoxalate [d0]

133. GLXtp
   Glyoxalate [cytosol] ⇌ Glyoxalate [m0]

134. GLXtp
   Glyoxalate [cytosol] ⇌ Glyoxalate [compartment x0]

135. CO transporter via diffusion
   CO [cytosol] ⇌ CO [extracellular space]

136. CO transporter via diffusion
   CO [cytosol] ⇌ CO [d0]

137. CO transporter via diffusion
   CO [cytosol] ⇌ CO [m0]

138. CO transporter via diffusion
   CO [cytosol] ⇌ CO [v0]

139. CO transporter via diffusion
   CO [cytosol] ⇌ CO [compartment x0]

140. H2CO3 transport
   H2CO3 [d0] ⇌ H2CO3 [cytosol]

141. H2CO3 transport
   H2CO3 [m0] ⇌ H2CO3 [cytosol]

142. H2CO3 transport
   H2CO3 [v0] ⇌ H2CO3 [cytosol]

143. H2CO3 transport
   H2CO3 [compartment x0] ⇌ H2CO3 [cytosol]

144. CoA transporter
   CoA [d0] ⇌ CoA [cytosol]

145. CoA transporter
   CoA [m0] ⇌ CoA [cytosol]

146. NCAMt
   Nicotinamide [d0] ⇌ Nicotinamide [cytosol]

147. NCAMt
   Nicotinamide [m0] ⇌ Nicotinamide [cytosol]

148. EX_akg_e
   2-Oxoglutarate [d0] ⇌ 2-Oxoglutarate [cytosol]

149. EX_akg_e
   2-Oxoglutarate [m0] ⇌ 2-Oxoglutarate [cytosol]

150. EX_akg_e
   2-Oxoglutarate [compartment x0] ⇌ 2-Oxoglutarate [cytosol]

151. EX_succ_e
   Succinate [d0] ⇌ Succinate [cytosol]

152. EX_succ_e
   Succinate [m0] ⇌ Succinate [cytosol]

153. EX_succ_e
   Succinate [compartment x0] ⇌ Succinate [cytosol]

154. EX_fum_e
   Fumarate [d0] ⇌ Fumarate [cytosol]

155. EX_fum_e
   Fumarate [m0] ⇌ Fumarate [cytosol]

156. EX_fum_e
   Fumarate [compartment x0] ⇌ Fumarate [cytosol]

157. transport of glycolate [cytosol-extraorganism](passive)
   Glycolate [cytosol] ⇌ Glycolate [d0]

158. transport of glycolate [cytosol-extraorganism](passive)
   Glycolate [cytosol] ⇌ Glycolate [m0]

159. transport of glycolate [cytosol-extraorganism](passive)
   Glycolate [cytosol] ⇌ Glycolate [compartment x0]

160. ACCOAtn
   Acetyl-CoA [cytosol] ⇌ Acetyl-CoA [d0]

161. ACCOAtn
   Acetyl-CoA [cytosol] ⇌ Acetyl-CoA [m0]

162. FRDPtm
   Farnesyldiphosphate [cytosol] ⇌ Farnesyldiphosphate [d0]

163. NADP transporter
   NADP [cytosol] ⇌ NADP [d0]

164. NADP transporter
   NADP [cytosol] ⇌ NADP [m0]

165. NAD transport, nuclear through pores
   NAD [d0] ⇌ NAD [cytosol]

166. NAD transport, nuclear through pores
   NAD [m0] ⇌ NAD [cytosol]

167. OAAt
   Oxaloacetate [cytosol] ⇌ Oxaloacetate [d0]

168. OAAt
   Oxaloacetate [cytosol] ⇌ Oxaloacetate [m0]

169. OAAt
   Oxaloacetate [cytosol] ⇌ Oxaloacetate [compartment x0]

170. NADH dehydrogenase (ubiquinone-8 & 4 protons), EC 1.6.5.3
   NADH [m0] + 5 H+ [m0] + Ubiquinone-8 [m0] ⇌ NAD [m0] + 4 H+ [j0] + Ubiquinol-8 [m0]
   Genes: nad1 or g104028.t1 or g104029.t1 or nad1 or ndhH or nad3 or g116032.t1 or ndhK or nad1 or g123620.t1 or ndhB or nad1 or ndhB or nad4 or nad5 or nad4 or nad2 or nad2 or nad5 or ndhB or g157060.t1 or g157061.t1 or ndhB or g157699.t1 or g157700.t1 or ndhH or ndhB or g170981.t1 or g174746.t1 or g175046.t1 or g176997.t1 or nad5 or nad4 or nad4 or ndhH or ndhB or g187500.t1 or g187503.t1 or g188013.t1 or ndhB or g198916.t1 or nad6 or nad4 or nad4 or nad4 or CUL1 or g24312.t1 or g24314.t1 or nad4 or g34131.t1 or nad2 or nad2 or ndhF or ndhB or ndhH or ndhK or g5129.t1 or ndhB or g58906.t1 or nad7 or nad7 or nad7 or g58924.t1 or nad6 or nad1 or ndhH or nad4 or ndhH or ndhH or g68714.t1 or nad2 or nad1 or nad7 or nad1 or nad2 or ndhH or nad2 or nad2 or ndhH or nad7 or nad1 or nad7 or g8068.t1 or ndhB or nad7 or ndhB or g86143.t1 or nad5 or nad1 or nad4 or nad9 or NAD7 or g93824.t1 or nad1 or nad1

171. deoxyadenosine transport
   5'-Deoxyadenosine [cytosol] ⇌ 5'-Deoxyadenosine [d0]

172. deoxyadenosine transport
   5'-Deoxyadenosine [cytosol] ⇌ 5'-Deoxyadenosine [m0]

173. TRANS-RXNAVI-26408
   Oleate [d0] ⇌ Oleate [cytosol]

174. EX_gln_L_e
   L-Glutamine [cytosol] ⇌ L-Glutamine [d0]

175. EX_gln_L_e
   L-Glutamine [cytosol] ⇌ L-Glutamine [m0]

176. EX_gln_L_e
   L-Glutamine [cytosol] ⇌ L-Glutamine [compartment x0]

177. TRANS-RXN0-240.cp
   BIOT [m0] ⇌ BIOT [cytosol]

178. JM_Cre_737
   ATP [d0] + ADP [cytosol] ⇌ ATP [cytosol] + ADP [d0]

179. JM_Cre_737
   ATP [m0] + ADP [cytosol] ⇌ ATP [cytosol] + ADP [m0]

180. JM_Cre_737
   ATP [v0] + ADP [cytosol] ⇌ ATP [cytosol] + ADP [v0]

181. TRANS-RXNAVI-12503.ce
   beta-D-Glucose 6-phosphate [d0] ⇌ beta-D-Glucose 6-phosphate [cytosol]

182. ABC TRANSPORTER 1
   ATP [d0] ⇌ ATP [cytosol]

183. ABC TRANSPORTER 1
   ATP [m0] ⇌ ATP [cytosol]

184. ABC TRANSPORTER 1
   ATP [v0] ⇌ ATP [cytosol]

185. CTP transport via diffusion
   CTP [d0] ⇌ CTP [cytosol]

186. CTP transport via diffusion
   CTP [m0] ⇌ CTP [cytosol]

187. CTP transport via diffusion
   CTP [v0] ⇌ CTP [cytosol]

188. TRANS-RXNAVI-26378
   UTP [d0] ⇌ UTP [cytosol]

189. TRANS-RXNAVI-26378
   UTP [m0] ⇌ UTP [cytosol]

190. TRANS-RXNAVI-26378
   UTP [v0] ⇌ UTP [cytosol]

191. PPI transport
   PPi [d0] ⇌ PPi [cytosol]

192. PPI transport
   PPi [m0] ⇌ PPi [cytosol]

193. PPI transport
   PPi [v0] ⇌ PPi [cytosol]

194. PPI transport
   PPi [compartment x0] ⇌ PPi [cytosol]

195. TRANS-RXNAVI-26920.ce
   NADH [d0] ⇌ NADH [cytosol]

196. TRANS-RXNAVI-26920.ce
   NADH [m0] ⇌ NADH [cytosol]

197. Ex16
   hn [extracellular space] ⇌ hn [d0]

198. AMP transport via diffusion
   AMP [cytosol] ⇌ AMP [m0]

199. JM_Cre_725
   Glyceraldehyde3-phosphate [cytosol] ⇌ Glyceraldehyde3-phosphate [d0]

200. JM_Cre_725
   Glyceraldehyde3-phosphate [cytosol] ⇌ Glyceraldehyde3-phosphate [m0]

201. JM_Cre_725
   Glyceraldehyde3-phosphate [cytosol] ⇌ Glyceraldehyde3-phosphate [compartment x0]

202. TCP8
   Glycerone-phosphate [cytosol] ⇌ Glycerone-phosphate [d0]

203. TCP8
   Glycerone-phosphate [cytosol] ⇌ Glycerone-phosphate [m0]

204. TCP8
   Glycerone-phosphate [cytosol] ⇌ Glycerone-phosphate [compartment x0]

205. 3-Phospho-D-glycerate transport
   3-Phosphoglycerate [cytosol] ⇌ 3-Phosphoglycerate [d0]

206. 3-Phospho-D-glycerate transport
   3-Phosphoglycerate [cytosol] ⇌ 3-Phosphoglycerate [m0]

207. 3-Phospho-D-glycerate transport
   3-Phosphoglycerate [cytosol] ⇌ 3-Phosphoglycerate [compartment x0]

208. AMP transport via diffusion
   AMP [cytosol] ⇌ AMP [d0]

209. 10-Formyltetrahydrofolate transport via diffusion
   10-Formyltetrahydrofolate [cytosol] ⇌ 10-Formyltetrahydrofolate [d0]

210. 10-Formyltetrahydrofolate transport via diffusion
   10-Formyltetrahydrofolate [cytosol] ⇌ 10-Formyltetrahydrofolate [m0]

211. 10-Formyltetrahydrofolate transport via diffusion
   10-Formyltetrahydrofolate [cytosol] ⇌ 10-Formyltetrahydrofolate [v0]

212. TR met1142 c g
   Thiamine phosphate [cytosol] ⇌ Thiamine phosphate [d0]

213. TR met1076 c p
   Pyridoxine phosphate [cytosol] ⇌ Pyridoxine phosphate [d0]

214. TR met1076 c p
   Pyridoxine phosphate [cytosol] ⇌ Pyridoxine phosphate [m0]

215. TR met1076 c p
   Pyridoxine phosphate [cytosol] ⇌ Pyridoxine phosphate [compartment x0]

216. D-glycerate transport via diffusion
   Glycerate [cytosol] ⇌ Glycerate [d0]

217. D-glycerate transport via diffusion
   Glycerate [cytosol] ⇌ Glycerate [m0]

218. D-glycerate transport via diffusion
   Glycerate [cytosol] ⇌ Glycerate [compartment x0]

219. JM_Cre_685
   Chorismate [cytosol] ⇌ Chorismate [d0]

220. JM_Cre_685
   Chorismate [cytosol] ⇌ Chorismate [m0]

221. JM_Cre_685
   Chorismate [cytosol] ⇌ Chorismate [compartment x0]

222. TR met75 c p
   5-Formyltetrahydrofolate [cytosol] ⇌ 5-Formyltetrahydrofolate [d0]

223. TR met75 c p
   5-Formyltetrahydrofolate [cytosol] ⇌ 5-Formyltetrahydrofolate [m0]

224. TR met75 c p
   5-Formyltetrahydrofolate [cytosol] ⇌ 5-Formyltetrahydrofolate [v0]

225. TR met993 c g
   NADPH [cytosol] ⇌ NADPH [d0]

226. TR met993 c g
   NADPH [cytosol] ⇌ NADPH [m0]

227. DMPPth
   DMAPP [d0] ⇌ DMAPP [cytosol]

228. F6PBth
   6-O-phosphonato-beta-D-fructofuranose [d0] ⇌ 6-O-phosphonato-beta-D-fructofuranose [cytosol]

229. KAPA transport
   8-Amino-7-oxononanoate [m0] ⇌ 8-Amino-7-oxononanoate [cytosol]

230. KAPA transport
   8-Amino-7-oxononanoate [compartment x0] ⇌ 8-Amino-7-oxononanoate [cytosol]

231. hydroxymethyldihydropterin transport
   6-hydroxymethyl dihydropterin [m0] ⇌ 6-hydroxymethyl dihydropterin [cytosol]

232. 5-MTHF Trns
   5-Methyltetrahydrofolate [cytosol] ⇌ 5-Methyltetrahydrofolate [d0]

233. 5-MTHF Trns
   5-Methyltetrahydrofolate [cytosol] ⇌ 5-Methyltetrahydrofolate [m0]

234. 5-MTHF Trns
   5-Methyltetrahydrofolate [cytosol] ⇌ 5-Methyltetrahydrofolate [v0]

235. 5,10-MethyleneTHF Trns
   5-10-Methylenetetrahydrofolate [cytosol] ⇌ 5-10-Methylenetetrahydrofolate [d0]

236. 5,10-MethyleneTHF Trns
   5-10-Methylenetetrahydrofolate [cytosol] ⇌ 5-10-Methylenetetrahydrofolate [m0]

237. 5,10-MethyleneTHF Trns
   5-10-Methylenetetrahydrofolate [cytosol] ⇌ 5-10-Methylenetetrahydrofolate [v0]

238. 5,10-MethylenylTHF Trns
   5-10-Methenyltetrahydrofolate [cytosol] ⇌ 5-10-Methenyltetrahydrofolate [d0]

239. 5,10-MethylenylTHF Trns
   5-10-Methenyltetrahydrofolate [cytosol] ⇌ 5-10-Methenyltetrahydrofolate [m0]

240. 5,10-MethylenylTHF Trns
   5-10-Methenyltetrahydrofolate [cytosol] ⇌ 5-10-Methenyltetrahydrofolate [v0]

241. HU Trns
   Hydrouracil [cytosol] ⇌ Hydrouracil [d0]

242. Amob Trns
   S-Adenosyl-4-methylthio-2-oxobutanoate [cytosol] ⇌ S-Adenosyl-4-methylthio-2-oxobutanoate [m0]

243. Sol-PP Trns
   Solanesyl diphosphate [cytosol] ⇌ Solanesyl diphosphate [d0]

244. Sol-PP Trns
   Solanesyl diphosphate [cytosol] ⇌ Solanesyl diphosphate [m0]

245. UbiQ-9 Trns
   2,3-dimethoxy-5-methyl-6-[(2E,6E,10E,14E,18E,22E,26E,30E)-3,7,11,15,19,23,27,31,35-nonamethylhexatriaconta-2,6,10,14,18,22,26,30,34-nonaen-1-yl]benzene-1,4-diol [cytosol] ⇌ 2,3-dimethoxy-5-methyl-6-[(2E,6E,10E,14E,18E,22E,26E,30E)-3,7,11,15,19,23,27,31,35-nonamethylhexatriaconta-2,6,10,14,18,22,26,30,34-nonaen-1-yl]benzene-1,4-diol [m0]

246. PlsQ Trns
   Plastoquinol-9 [cytosol] ⇌ Plastoquinol-9 [d0]

247. cytochrome-c reductase (ubiquinol8: 4 protons translocated), EC 1.10.2.2
   2 H+ [m0] + 2 Cytochrome c3+ [m0] + Ubiquinol-8 [m0] ⇌ 4 H+ [j0] + 2 Cytochrome c2+ [m0] + Ubiquinone-8 [m0]
   Genes: g182222.t1 or g182876.t1

248. CYOO6m
   O2 [m0] + 8 H+ [m0] + 4 Cytochrome c2+ [m0] ⇌ 2 H2O [m0] + 4 H+ [j0] + 4 Cytochrome c3+ [m0]

Genes: g182222.t1, g182876.t1, nad1, g104028.t1, g104029.t1, ndhH, nad3, g116032.t1, ndhK, g123620.t1, ndhB, nad4, nad5, nad2, g157060.t1, g157061.t1, g157699.t1, g157700.t1, g170981.t1, g174746.t1, g175046.t1, g176997.t1, g187500.t1, g187503.t1, g188013.t1, g198916.t1, nad6, CUL1, g24312.t1, g24314.t1, g34131.t1, ndhF, g5129.t1, g58906.t1, nad7, g58924.t1, g68714.t1, g8068.t1, g86143.t1, nad9, NAD7, g93824.t1